Cardiolipin Biosynthesis CL(11:0/a-17:0/i-20:0/23:0) (SMP0613370)

Organism: Rattus norvegicus
Category: Metabolite Pathway / Metabolic
Propagated by homology from SMP0186564

Summary
Cardiolipin (CL) is an important component of the inner mitochondrial membrane where it constitutes about 20% of the total lipid composition. It is essential for the optimal function of numerous enzymes that are involved in mitochondrial energy metabolism (Wikipedia). Cardiolipin biosynthesis occurs mainly in the mitochondria, but there also exists an alternative synthesis route for CDP-diacylglycerol that takes place in the endoplasmic reticulum. This second route may supplement this pathway. All membrane-localized enzymes are coloured dark green in the image. First, dihydroxyacetone phosphate (or glycerone phosphate) from glycolysis is used by the cytosolic enzyme glycerol-3-phosphate dehydrogenase [NAD(+)] to synthesize sn-glycerol 3-phosphate. Second, the mitochondrial outer membrane enzyme glycerol-3-phosphate acyltransferase esterifies an acyl-group to the sn-1 position of sn-glycerol 3-phosphate to form 1-acyl-sn-glycerol 3-phosphate (lysophosphatidic acid or LPA). Third, the enzyme 1-acyl-sn-glycerol-3-phosphate acyltransferase converts LPA into phosphatidic acid (PA or 1,2-diacyl-sn-glycerol 3-phosphate) by esterifying an acyl-group to the sn-2 position of the glycerol backbone. PA is then transferred to the inner mitochondrial membrane to continue cardiolipin synthesis. Fourth, magnesium-dependent phosphatidate cytidylyltransferase catalyzes the conversion of PA into CDP-diacylglycerol. Fifth, CDP-diacylglycerol--glycerol-3-phosphate 3-phosphatidyltransferase synthesizes phosphatidylglycerophosphate (PGP). Sixth, phosphatidylglycerophosphatase and protein-tyrosine phosphatase dephosphorylates PGP to form phosphatidylglycerol (PG). Last, cardiolipin synthase catalyzes the synthesis of cardiolipin by transferring a phosphatidyl group from a second CDP-diacylglycerol to PG. It requires a divalent metal cation cofactor.

References
PMID 15057822, PMID 22673903, PMID 15489334, PMID 15632090